GCF_964251825.1 (pascalaldo/bigg_models_data): Cofactor and Prosthetic Group Biosynthesis
Organism: an organism or community that the file does not name
83 reactions and 79 genes.
The model file names no subsystems; reactions are grouped by the subsystem or pathway that their identifiers have in BiGG, VMH, KEGG or MetaCyc, so a group may be only a fragment of its pathway.

reaction | equation | compartment | EC | gene rule | PMID
4-amino-4-deoxychorismate synthase | Chorismate + L-Glutamine => 4-amino-4-deoxychorismate + L-Glutamate | cytosol | 2.6.1.85 | CLOINNGCF_964251825_05840 | -
4-aminobenzoate synthase | 4-amino-4-deoxychorismate => 4-Aminobenzoate + H+ + Pyruvate | cytosol | 4.1.3.38 | CLOINNGCF_964251825_11945 | -
1-deoxy-D-xylulose 5-phosphate synthase | Glyceraldehyde 3-phosphate + H+ + Pyruvate => CO2 + 1-deoxy-D-xylulose 5-phosphate | cytosol | 2.2.1.7 | CLOINNGCF_964251825_00350 | -
1-deoxy-D-xylulose reductoisomerase | 1-deoxy-D-xylulose 5-phosphate + H+ + NADPH => 2-C-methyl-D-erythritol 4-phosphate + NADP+ | cytosol | 1.1.1.267 | CLOINNGCF_964251825_00810 | -
2-C-methyl-D-erythritol 4-phosphate cytidylyltransferase | 2-C-methyl-D-erythritol 4-phosphate + CTP + H+ => 4-(cytidine 5'-diphospho)-2-C-methyl-D-erythritol + Diphosphate | cytosol | 2.7.7.60 | CLOINNGCF_964251825_09010 | -
4-(cytidine 5'-diphospho)-2-C-methyl-D-erythritol kinase | 4-(cytidine 5'-diphospho)-2-C-methyl-D-erythritol + ATP => 2-phospho-4-(cytidine 5'-diphospho)-2-C-methyl-D-erythritol + ADP + H+ | cytosol | 2.7.1.148 | CLOINNGCF_964251825_02895 | -
2-C-methyl-D-erythritol 2,4-cyclodiphosphate synthase | 2-phospho-4-(cytidine 5'-diphospho)-2-C-methyl-D-erythritol => 2-C-methyl-D-erythritol 2,4-cyclodiphosphate + CMP | cytosol | 4.6.1.12 | CLOINNGCF_964251825_07460 | -
2C-methyl-D-erythritol 2,4 cyclodiphosphate dehydratase | 2-C-methyl-D-erythritol 2,4-cyclodiphosphate + NADH => 1-hydroxy-2-methyl-2-(E)-butenyl 4-diphosphate + H2O + NAD+ | cytosol | - | CLOINNGCF_964251825_00125 | -
1-hydroxy-2-methyl-2-(E)-butenyl 4-diphosphate reductase (dmpp) | 1-hydroxy-2-methyl-2-(E)-butenyl 4-diphosphate + H+ + NADH => Dimethylallyl diphosphate + H2O + NAD+ | cytosol | 1.17.1.2 | CLOINNGCF_964251825_00105 or CLOINNGCF_964251825_00730 | -
Dimethylallyltranstransferase | Dimethylallyl diphosphate + Isopentenyl diphosphate => Geranyl diphosphate + Diphosphate | cytosol | 2.5.1.1 | CLOINNGCF_964251825_00355 | -
Geranyltranstransferase | Geranyl diphosphate + Isopentenyl diphosphate => Farnesyl diphosphate + Diphosphate | cytosol | 2.5.1.10 | CLOINNGCF_964251825_00355 | -
Octaprenyl pyrophosphate synthase | Farnesyl diphosphate + 5 Isopentenyl diphosphate => All-trans-Octaprenyl diphosphate + 5 Diphosphate | cytosol | 2.5.1.90 | - | -
Undecaprenyl diphosphate synthase | Farnesyl diphosphate + 8 Isopentenyl diphosphate + H+ => 8 Diphosphate + Undecaprenyl diphosphate | cytosol | 2.5.1.31 | CLOINNGCF_964251825_00820 | -
Isopentenyl-diphosphate D-isomerase | Isopentenyl diphosphate <=> Dimethylallyl diphosphate | cytosol | 5.3.3.2 | CLOINNGCF_964251825_00100 | -
1-hydroxy-2-methyl-2-(E)-butenyl 4-diphosphate reductase (ipdp) | 1-hydroxy-2-methyl-2-(E)-butenyl 4-diphosphate + H+ + NADH => H2O + Isopentenyl diphosphate + NAD+ | cytosol | 1.17.1.2 | CLOINNGCF_964251825_00105 or CLOINNGCF_964251825_00730 | -
Thiazole phosphate synthesis | ATP + L-Cysteine + 1-deoxy-D-xylulose 5-phosphate + L-Tyrosine => 4-Hydroxy-benzyl alcohol + 4-Methyl-5-(2-phosphoethyl)-thiazole + L-Alanine + AMP + CO2 + H2O + H+ + Diphosphate | cytosol | - | CLOINNGCF_964251825_00990 or CLOINNGCF_964251825_02120 or CLOINNGCF_964251825_02255 or CLOINNGCF_964251825_16240 | -
Thiamine-phosphate diphosphorylase | 2-Methyl-4-amino-5-hydroxymethylpyrimidine diphosphate + 4-Methyl-5-(2-phosphoethyl)-thiazole + H+ => Diphosphate + Thiamin monophosphate | cytosol | 2.5.1.3 | CLOINNGCF_964251825_02535 | -
Dihydrofolate synthase | ATP + Dihydropteroate + L-Glutamate => ADP + 7,8-Dihydrofolate + H+ + Phosphate | cytosol | 6.3.2.12, 6.3.2.17 | CLOINNGCF_964251825_04105 | -
Dihydrofolate reductase | 7,8-Dihydrofolate + H+ + NADPH <=> NADP+ + 5,6,7,8-Tetrahydrofolate | cytosol | 1.5.1.3 | CLOINNGCF_964251825_00625 or CLOINNGCF_964251825_06220 or CLOINNGCF_964251825_07235 | -
Glutamyl-tRNA synthetase | ATP + L-Glutamate + TRNA (Glu) => AMP + L-Glutamyl-tRNA(Glu) + Diphosphate | cytosol | 6.1.1.17, 6.1.1.24 | CLOINNGCF_964251825_17280 | -
Glutamyl-tRNA reductase | L-Glutamyl-tRNA(Glu) + H+ + NADPH => L-Glutamate 1-semialdehyde + NADP+ + TRNA (Glu) | cytosol | 1.2.1.70 | CLOINNGCF_964251825_01300 | -
Glutamate-1-semialdehyde aminotransferase | L-Glutamate 1-semialdehyde <=> 5-Amino-4-oxopentanoate | cytosol | 5.4.3.8 | CLOINNGCF_964251825_01280 | -
Porphobilinogen synthase | 2 5-Amino-4-oxopentanoate => 2 H2O + H+ + Porphobilinogen | cytosol | 4.2.1.24 | CLOINNGCF_964251825_01285 | -
O-Phospho-4-hydroxy-L-threonine:2-oxoglutarate aminotransferase | L-Glutamate + 2-Oxo-3-hydroxy-4-phosphobutanoate <=> 2-Oxoglutarate + O-Phospho-4-hydroxy-L-threonine | cytosol | 2.6.1.52 | CLOINNGCF_964251825_03900 | -
4-Hydroxy-L-threonine synthase | H2O + O-Phospho-4-hydroxy-L-threonine => 4-Hydroxy-L-threonine + Phosphate | cytosol | 4.2.3.1 | CLOINNGCF_964251825_15220 | -
4-Hydroxy-L-threonine kinase | 4-Hydroxy-L-threonine + ATP => ADP + H+ + O-Phospho-4-hydroxy-L-threonine | cytosol | 2.7.1 | - | -
S-adenosylmethione:2-demthylmenaquinole methyltransferase (menaquinone 8) | 2-Demethylmenaquinol 8 + S-Adenosyl-L-methionine => S-Adenosyl-L-homocysteine + H+ + Menaquinol 8 | cytosol | 2.1.1.163 | CLOINNGCF_964251825_16220 | -
4-amino-2-methyl-5-phosphomethylpyrimidine synthetase | 5-amino-1-(5-phospho-D-ribosyl)imidazole + H2O + NAD+ => 4-Amino-2-methyl-5-phosphomethylpyrimidine + 2 Formate + 3 H+ + NADH | cytosol | - | - | -
Phosphomethylpyrimidine kinase | 4-Amino-2-methyl-5-phosphomethylpyrimidine + ATP => 2-Methyl-4-amino-5-hydroxymethylpyrimidine diphosphate + ADP | cytosol | 2.7.4.7 | CLOINNGCF_964251825_03610 or CLOINNGCF_964251825_08430 | -
2-Methyl-4-amino-5-hydroxymethylpyrimidine diphosphatase | 2-Methyl-4-amino-5-hydroxymethylpyrimidine diphosphate + H2O => 4-Amino-2-methyl-5-phosphomethylpyrimidine + H+ + Phosphate | cytosol | - | CLOINNGCF_964251825_08955 or CLOINNGCF_964251825_15410 | -
L-aspartate oxidase | L-Aspartate + Fumarate => H+ + Iminoaspartate + Succinate | cytosol | 1.5.99 | CLOINNGCF_964251825_20630 | -
Quinolinate synthase | Dihydroxyacetone phosphate + Iminoaspartate => 2 H2O + Phosphate + Quinolinate | cytosol | 2.5.1.72 | CLOINNGCF_964251825_20625 | -
Nicotinate-nucleotide diphosphorylase (carboxylating) | 2 H+ + 5-Phospho-alpha-D-ribose 1-diphosphate + Quinolinate => CO2 + Nicotinate D-ribonucleotide + Diphosphate | cytosol | 2.4.2.19 | CLOINNGCF_964251825_20635 | -
3,4-Dihydroxy-2-butanone-4-phosphate synthase | D-Ribulose 5-phosphate => 3,4-dihydroxy-2-butanone 4-phosphate + Formate | cytosol | 4.1.99.12 | CLOINNGCF_964251825_12900 | -
Riboflavin synthase | 4-(1-D-Ribitylamino)-5-aminouracil + 3,4-dihydroxy-2-butanone 4-phosphate => 6,7-Dimethyl-8-(1-D-ribityl)lumazine + 2 H2O + Phosphate | cytosol | 2.5.1.78, 2.5.1.9 | CLOINNGCF_964251825_12895 or CLOINNGCF_964251825_12905 | -
Riboflavin synthase | 2 6,7-Dimethyl-8-(1-D-ribityl)lumazine => 4-(1-D-Ribitylamino)-5-aminouracil + Riboflavin C17H20N4O6 | cytosol | 2.5.1.9 | CLOINNGCF_964251825_12895 | -
Riboflavin kinase | ATP + Riboflavin C17H20N4O6 => ADP + FMN C17H19N4O9P + H+ | cytosol | 2.7.1.26 | CLOINNGCF_964251825_00395 | -
FMN adenylyltransferase | ATP + FMN C17H19N4O9P + H+ => FAD + Diphosphate | cytosol | 2.7.7.2 | CLOINNGCF_964251825_00395 | -
FMN reductase | FMN C17H19N4O9P + H+ + NADPH => Reduced FMN + NADP+ | cytosol | 1.5.1.-, 1.5.1.38, 1.5.1.39 | CLOINNGCF_964251825_09830 or CLOINNGCF_964251825_18740 | -
2-dehydropantoate 2-reductase | 2-Dehydropantoate + H+ + NADPH => NADP+ + (R)-Pantoate | cytosol | 1.1.1.169 | CLOINNGCF_964251825_10760 or CLOINNGCF_964251825_16630 | -
Pantothenate synthase | Beta-Alanine + ATP + (R)-Pantoate => AMP + H+ + (R)-Pantothenate + Diphosphate | cytosol | 6.3.2.1 | - | -
Pantothenate kinase | ATP + (R)-Pantothenate => D-4'-Phosphopantothenate + ADP + H+ | cytosol | 2.7.1.33 | CLOINNGCF_964251825_03300 or CLOINNGCF_964251825_07530 | -
Phosphopantothenate-cysteine ligase | D-4'-Phosphopantothenate + CTP + L-Cysteine => N-((R)-4-Phosphopantothenoyl)-L-cysteine + CMP + H+ + Diphosphate | cytosol | 6.3.2.5 | CLOINNGCF_964251825_03295 | -
Phosphopantothenoylcysteine decarboxylase | N-((R)-4-Phosphopantothenoyl)-L-cysteine + H+ => CO2 + Pantetheine 4'-phosphate | cytosol | 4.1.1.36 | CLOINNGCF_964251825_03295 | -
Pantetheine-phosphate adenylyltransferase | ATP + H+ + Pantetheine 4'-phosphate => Dephospho-CoA + Diphosphate | cytosol | 2.7.7.3 | CLOINNGCF_964251825_01395 | -
Dephospho-CoA kinase | ATP + Dephospho-CoA => ADP + CoA + H+ | cytosol | 2.7.1.24 | CLOINNGCF_964251825_10445 | -
Erythrose 4-phosphate dehydrogenase | D-Erythrose 4-phosphate + H2O + NAD+ <=> 4-Phospho-D-erythronate + 2 H+ + NADH | cytosol | 1.2.1.72 | - | -
Erythronate 4-phosphate (4per) dehydrogenase | 4-Phospho-D-erythronate + NAD+ <=> H+ + NADH + 2-Oxo-3-hydroxy-4-phosphobutanoate | cytosol | 1.1.1.290 | CLOINNGCF_964251825_08585 | -
GDP diphosphokinase | ATP + GDP => AMP + H+ + Guanosine 3',5'-bis(diphosphate) | cytosol | 2.7.6.5 | CLOINNGCF_964251825_11745 | -
Guanosine-3',5'-bis(diphosphate) 3'-diphosphatase | H2O + Guanosine 3',5'-bis(diphosphate) => GDP + Diphosphate | cytosol | 3.1.7.2 | CLOINNGCF_964251825_11745 | -
GTP cyclohydrolase I | GTP + H2O => 2-Amino-4-hydroxy-6-(erythro-1,2,3-trihydroxypropyl)dihydropteridine triphosphate + Formate + H+ | cytosol | 3.5.4.16 | - | -
Dihydroneopterin triphosphate pyrophosphatase | 2-Amino-4-hydroxy-6-(erythro-1,2,3-trihydroxypropyl)dihydropteridine triphosphate + H2O => Dihydroneopterin monophosphate + H+ + Diphosphate | cytosol | 3.6.1.67 | CLOINNGCF_964251825_04050 or CLOINNGCF_964251825_12705 | -
Dihydroneopterin monophosphate dephosphorylase | Dihydroneopterin monophosphate + H2O => Dihydroneopterin + Phosphate | cytosol | 3.6.1.- | CLOINNGCF_964251825_04050 or CLOINNGCF_964251825_12705 | -
GTP cyclohydrolase II (25drapp) | GTP + 3 H2O => 2,5-Diamino-6-(ribosylamino)-4-(3H)-pyrimidinone 5'-phosphate + Formate + 2 H+ + Diphosphate | cytosol | 3.5.4.25 | CLOINNGCF_964251825_12900 | -
Diaminohydroxyphosphoribosylaminopryrimidine deaminase (25drapp) | 2,5-Diamino-6-(ribosylamino)-4-(3H)-pyrimidinone 5'-phosphate + H2O + H+ => 5-Amino-6-(5'-phosphoribosylamino)uracil + Ammonium | cytosol | 3.5.4.26 | CLOINNGCF_964251825_12335 | -
5-amino-6-(5-phosphoribosylamino)uracil reductase | 5-Amino-6-(5'-phosphoribosylamino)uracil + H+ + NADPH => 5-Amino-6-(5'-phosphoribitylamino)uracil + NADP+ | cytosol | 1.1.1.193 | CLOINNGCF_964251825_12335 or CLOINNGCF_964251825_12910 | -
Pyrimidine phosphatase | 5-Amino-6-(5'-phosphoribitylamino)uracil + H2O => 4-(1-D-Ribitylamino)-5-aminouracil + Phosphate | cytosol | 3.1.3.-, 3.1.3.104 | CLOINNGCF_964251825_15405 | -
GTP diphosphokinase | ATP + GTP => AMP + Guanosine 3'-diphosphate 5'-triphosphate + H+ | cytosol | 2.7.6.5 | CLOINNGCF_964251825_00390 or CLOINNGCF_964251825_11745 | -
Guanosine-5'-triphosphate,3'-diphosphate diphosphatase | Guanosine 3'-diphosphate 5'-triphosphate + H2O => H+ + Phosphate + Guanosine 3',5'-bis(diphosphate) | cytosol | 3.6.1.11, 3.6.1.40 | - | -
Hydroxyethylthiazole kinase | 4-Methyl-5-(2-hydroxyethyl)-thiazole + ATP => 4-Methyl-5-(2-phosphoethyl)-thiazole + ADP + H+ | cytosol | 2.7.1.50 | CLOINNGCF_964251825_02120 or CLOINNGCF_964251825_02530 | -
Hydroxymethylpyrimidine kinase (ATP) | 4-Amino-5-hydroxymethyl-2-methylpyrimidine + ATP => 4-Amino-2-methyl-5-phosphomethylpyrimidine + ADP + H+ | cytosol | 2.7.1.49 | CLOINNGCF_964251825_08430 | -
Isochorismate synthase | Chorismate <=> Isochorismate | cytosol | 5.4.4.2 | - | -
Isochorismatase | H2O + Isochorismate => 2,3-Dihydro-2,3-dihydroxybenzoate + Pyruvate | cytosol | 3.3.2.1 | CLOINNGCF_964251825_05110 or CLOINNGCF_964251825_15325 or CLOINNGCF_964251825_18400 | -
2,3-dihydro-2,3-dihydroxybenzoate dehydrogenase | 2,3-Dihydro-2,3-dihydroxybenzoate + NAD+ <=> 2,3-Dihydroxybenzoate + H+ + NADH | cytosol | 1.3.1.28 | CLOINNGCF_964251825_03210 | -
L threonine kinase | ATP + L-Threonine => ADP + H+ + L-Threonine O-3-phosphate | cytosol | 2.7.1.177 | CLOINNGCF_964251825_05325 or CLOINNGCF_964251825_05445 | -
NAD diphosphatase | H2O + NAD+ => AMP + 2 H+ + NMN | cytosol | 3.6.1.22, 3.6.1.9 | CLOINNGCF_964251825_04505 | -
Nicotinamide-nucleotide adenylyltransferase | ATP + H+ + NMN => NAD+ + Diphosphate | cytosol | 2.7.7.1, 2.7.7.18 | CLOINNGCF_964251825_01145 | -
NAD kinase | ATP + NAD+ => ADP + H+ + NADP+ | cytosol | 2.7.1.23 | CLOINNGCF_964251825_02230 | -
NAD synthase (nh3) | ATP + Deamino-NAD+ + Ammonium => AMP + H+ + NAD+ + Diphosphate | cytosol | 6.3.1.5, 6.3.5.1 | CLOINNGCF_964251825_12305 | -
Naphthoate synthase | O-Succinylbenzoyl-CoA => CoA + 1,4-Dihydroxy-2-naphthoate | cytosol | 4.1.3.36 | CLOINNGCF_964251825_10330 | -
PDBL_4 | Dihydroxyacetone phosphate + L-Glutamine + Alpha-D-Ribose 5-phosphate => L-Glutamate + 3 H2O + H+ + Phosphate + Pyridoxal 5'-phosphate | cytosol | - | - | -
Pyridoxal 5-phosphate phosphatase | H2O + Pyridoxal 5'-phosphate => Phosphate + Pyridoxal | cytosol | 3.1.3.74 | CLOINNGCF_964251825_05080 or CLOINNGCF_964251825_08955 or CLOINNGCF_964251825_09715 or CLOINNGCF_964251825_10590 | -
Pyridoxal kinase | ATP + Pyridoxal => ADP + H+ + Pyridoxal 5'-phosphate | cytosol | 2.7.1.35 | - | -
Acidphosphatase | 2 H2O + Thiamine diphosphate => H+ + 2 Phosphate + Thiamin | cytosol | 3.1.3.2 | CLOINNGCF_964251825_17870 | -
Uroporphyrinogen-III synthase | Hydroxymethylbilane => H2O + Uroporphyrinogen III | cytosol | 4.2.1.75 | CLOINNGCF_964251825_01290 | -
Uroporphyrinogen methyltransferase | 2 S-Adenosyl-L-methionine + Uroporphyrinogen III => 2 S-Adenosyl-L-homocysteine + Dihydrosirohydrochlorin + H+ | cytosol | 2.1.1.107 | CLOINNGCF_964251825_01275 or CLOINNGCF_964251825_01290 | -
Sirohydrochlorin dehydrogenase (NAD) | Dihydrosirohydrochlorin + NAD+ => H+ + NADH + Sirohydrochlorin | cytosol | 1.3.1.76 | CLOINNGCF_964251825_01275 | -
Sirohydrochlorin ferrochelatase | Fe2+ + Sirohydrochlorin => 3 H+ + Siroheme | cytosol | 4.99.1.4 | CLOINNGCF_964251825_01275 | -
Uroporphyrinogen decarboxylase (uroporphyrinogen III) | 4 H+ + Uroporphyrinogen III => 4 CO2 + Coproporphyrinogen III | cytosol | 4.1.1.37 | CLOINNGCF_964251825_04295 | -
Coproporphyrinogen oxidase (O2 required) | Coproporphyrinogen III + 2 H+ + O2 => 2 CO2 + 2 H2O + Protoporphyrinogen IX | cytosol | 1.3.3.3 | CLOINNGCF_964251825_00745 | -
Protoporphyrinogen oxidase (aerobic) | 1.5 O2 + Protoporphyrinogen IX => 3 H2O + Protoporphyrin | cytosol | 1.3.3.4 | CLOINNGCF_964251825_06970 or CLOINNGCF_964251825_18755 | -
Ferrochelatase | Fe2+ + Protoporphyrin => 2 H+ + Protoheme | cytosol | 4.99.1.1 | - | -
Protoporphyrinogen oxidase (anaerobic) | 3 Fumarate + Protoporphyrinogen IX => Protoporphyrin + 3 Succinate | cytosol | 1.3.3.4 | CLOINNGCF_964251825_18755 | -